SRR9205885.asm1 (Gibbons-Lab/2021_microbiome_course_data): Glyoxylate Metabolism
Organism: an organism or community that the file does not name
5 reactions and 3 genes.
The model file names no subsystems; reactions are grouped by the subsystem or pathway that their identifiers have in BiGG, VMH, KEGG or MetaCyc, so a group may be only a fragment of its pathway.

1. Dehydroglycine Hydratase (DHGLYH)
   Dehydroglycine + H2O + H+ -> Glyoxylate + Ammonium  (cytosol)
   Genes: none (spontaneous)

2. Glyoxalate carboligase (GLXCL), EC 4.1.1.47
   2 Glyoxylate + H+ -> 2-Hydroxy-3-oxopropanoate + CO2  (cytosol)
   Genes: k141_14_13
   Rhea 10136, 10137; KEGG R00013; MetaNetX MNXR100303

3. Glycolate dehydrogenase (NAD) (GLYCLTDx), EC 1.1.1.26, 1.1.1.29, 1.1.1.79
   Glyoxylate + H+ + NADH -> Glycolate + NAD+  (cytosol)
   Genes: k141_76_333
   Rhea 18229, 18230; KEGG R00717; MetaNetX MNXR100331

4. Glycolate dehydrogenase (NADP) (GLYCLTDy), EC 1.1.1.79
   Glyoxylate + H+ + NADPH -> Glycolate + NADP+  (cytosol)
   Genes: k141_76_333
   Rhea 10992, 10993; KEGG R00465; MetaNetX MNXR100332

5. Glycerate kinase (GLYCK), EC 2.7.1.31
   ATP + (R)-Glycerate -> 3-Phospho-D-glycerate + ADP + H+  (cytosol)
   Genes: k141_5_394
   Rhea 23516, 23517; KEGG R01514; MetaNetX MNXR100328